Model Exported from COBRA Toolbox (hongzhonglu/yeast_GEM_multi_omics_analysis): Lysine metabolism
Organism: Saccharomyces cerevisiae S288C
7 reactions and 10 genes.

reaction | equation | compartment | EC | gene rule | PMID
2-aminoadipate transaminase | 2-oxoadipic acid + L-glutamate <-> 2-oxoglutarate + L-2-aminoadipate | cytoplasm | - | YER152C or ARO8 or BNA3 | -
L-aminoadipate-semialdehyde dehydrogenase (NADPH) | ATP + H+ + L-2-aminoadipate + NADPH -> AMP + diphosphate + L-allysine + NADP(+) | cytoplasm | - | LYS2 and LYS5 | -
saccharopine dehydrogenase (NADP, L-glutamate forming) | H+ + L-allysine + L-glutamate + NADPH -> H2O + L-saccharopine + NADP(+) | cytoplasm | - | LYS9 | -
saccharopine dehydrogenase (NAD, L-lysine forming) | H2O + L-saccharopine + NAD -> 2-oxoglutarate + H+ + L-lysine + NADH | cytoplasm | - | LYS1 | -
2-methylcitrate dehydratase | homocitrate <-> but-1-ene-1,2,4-tricarboxylic acid + H2O | cytoplasm | - | LYS4 | -
homoacontinate hydratase | but-1-ene-1,2,4-tricarboxylic acid + H2O <-> homoisocitrate | cytoplasm | - | ACO2 or LYS4 | -
homoisocitrate dehydrogenase | homoisocitrate + NAD -> 2-oxoadipic acid + CO2 + NADH | cytoplasm | - | LYS12 | -

Genes: YER152C, ARO8, BNA3, LYS4, ACO2, LYS12, LYS2, LYS5, LYS1, LYS9